548476.3 (emmamglass/ProbioticsAndWomensHealth): Phenylalanine, tyrosine and tryptophan biosynthesis
Organism: Corynebacterium aurimucosum ATCC 700975
18 reactions and 23 genes.
The model file names no subsystems; reactions are grouped by the subsystem or pathway that their identifiers have in BiGG, VMH, KEGG or MetaCyc, so a group may be only a fragment of its pathway.
The model names genes by KEGG entries, such as car:cauri_2397. These are probably homologs, not this organism's own genes.

- Pretyrosine + H+ -> L-Phenylalanine + H2O + CO2 in the cytosol. L-Arogenate hydro-lyase (decarboxylating) (EC 4.2.1.51, 4.2.1.91), encoded by car:cauri_2397 or kus:B9G99_07950 or mgry:MSR1_10190 or cun:Cul210932_2191 or sfd:USDA257_c22150.
- H2O + Phosphoenolpyruvate + D-Erythrose4-phosphate -> DAHP + Phosphate in the cytosol. Dahpsyn-Rxn.N (EC 2.5.1.54, 4.1.2.15), encoded by car:cauri_1687.
- DAHP -> Phosphate + 5-Dehydroquinate in the cytosol. 3-Dehydroquinate-Synthase-Rxn.D (EC 4.2.3.4), encoded by car:cauri_1386.
- 5-Dehydroquinate <-> 3-Dehydroshikimate + H2O in the cytosol. 3-DEHYDROQUINATE-DEHYDRATASE-RXN (EC 4.2.1.10), encoded by car:cauri_1385.
- NADP + Shikimate <-> NADPH + H+ + 3-Dehydroshikimate in the cytosol. Shikimate 5-Dehydrogenase (EC 1.1.1.25, 1.1.1.282), encoded by car:cauri_1390.
- Shikimate + ATP <-> ADP + H+ + 3-phosphoshikimate in the cytosol. ATP:shikimate 3-phosphotransferase (EC 2.7.1.71), encoded by car:cauri_1387.
- 3-phosphoshikimate + Phosphoenolpyruvate -> 5-O--1-Carboxyvinyl-3-phosphoshikimate + Phosphate in the cytosol. 3-Phosphoshikimate 1-Carboxyvinyltransferase (EC 2.5.1.19), encoded by car:cauri_0686.
- 5-O--1-Carboxyvinyl-3-phosphoshikimate -> Chorismate + Phosphate in the cytosol. Chorismate Synthase (EC 4.2.3.5), encoded by car:cauri_1388 or brv:CFK39_00005.
- L-Glutamine + Chorismate -> Pyruvate + L-Glutamate + H+ + Anthranilate in the cytosol. ANS (EC 4.1.3.27), encoded by car:cauri_2508 or car:cauri_2507.
- Anthranilate + PRPP -> N-5-phosphoribosyl-anthranilate + PPi + H+ in the cytosol. ANPRT (EC 2.4.2.18), encoded by daa:AKL17_1428 or car:cauri_2509.
- N-5-phosphoribosyl-anthranilate <-> 1-(2-carboxyphenylamino)-1-deoxyribulose 5-phosphate in the cytosol. Pra Isomerase (EC 5.3.1.24), encoded by car:cauri_2510.
- 1-(2-carboxyphenylamino)-1-deoxyribulose 5-phosphate + H+ -> H2O + CO2 + Indoleglycerol phosphate in the cytosol. 1-(2-Carboxyphenylamino)-1-deoxy-D-ribulose-5-phosphate (EC 4.1.1.48), encoded by car:cauri_2510 or car:cauri_1614.
- Indoleglycerol phosphate <-> indol + Glyceraldehyde3-phosphate in the cytosol. (1S,2R)-1-C-(Indol-3-Yl)Glycerol 3-Phosphate D-Glyceraldehyde-3-Phosphate-Lyase (EC 4.1.2.8, 4.2.1.20), encoded by car:cauri_2511 or car:cauri_2512.
- L-Serine + indol -> L-Tryptophan + H2O in the cytosol. L-Serine hydro-lyase (adding indoleglycerol-phosphate) (EC 4.2.1.122, 4.2.1.20), encoded by car:cauri_2511 or car:cauri_2512.
- NH3 + Chorismate -> H2O + Pyruvate + H+ + Anthranilate in the cytosol. Chorismate Pyruvate-Lyase (Amino-Accepting; Anthranilate-Forming) (EC 4.1.3.27), encoded by car:cauri_2508 or car:cauri_2507.
- Chorismate -> Prephenate in the cytosol. Chorismate Mutase (EC 5.4.99.5), encoded by car:cauri_0801.
- Prephenate + H+ -> Phenylpyruvate + H2O + CO2 in the cytosol. Prephenate Dehydratase (EC 4.2.1.51, 4.2.1.91), encoded by car:cauri_2397 or kus:B9G99_07950 or mgry:MSR1_10190 or cun:Cul210932_2191 or sfd:USDA257_c22150.
- NAD + Prephenate -> NADH + CO2 + p-hydroxyphenylpyruvate in the cytosol. Prephenate Dehydrogenase (EC 1.3.1.12), encoded by car:cauri_0153.